L-citrulline biosynthesis in an organism or community that the file does not name
Subsystem of HS (PaulineGHG/aucomana), a genome-scale metabolic model of an organism or community that the file does not name. It holds 7 reactions and 20 genes.

1. GMP synthase (glutamine-hydrolyzing) (GLUTAMIN-RXN)
   L-glutamine + H2O → L-glutamate + ammonium  (cytosol)
   Genes: (CP000802_1_0565) or (CP000802_1_2153) or (CP000802_1_2915) or (CP000802_1_0716) or (CP000802_1_1599) or (CP000802_1_3409) or (CP000802_1_2151) or (CP000802_1_2644) or (CP000802_1_0036) or (CP000802_1_0035) or (CP000802_1_3408) or (CP000802_1_2270) or (CP000802_1_2586) or (CP000802_1_3041)

2. glutamate 5-kinase (GLUTKIN-RXN)
   L-glutamate + ATP → γ-L-glutamyl 5-phosphate + ADP  (cytosol)
   Genes: CP000802_1_0270

3. gamma-glutamyl phosphate reductase (GLUTSEMIALDEHYDROG-RXN)
   γ-L-glutamyl 5-phosphate + NADPH + H+ → NADP+ + L-glutamate-5-semialdehyde + phosphate  (cytosol)
   Genes: CP000802_1_0271

4. Ornithine--oxo-glutarate aminotransferase (ORNITHINE-GLU-AMINOTRANSFERASE-RXN)
   L-ornithine + 2-oxoglutarate ⇌ L-glutamate + L-glutamate-5-semialdehyde  (cytosol)
   Genes: CP000802_1_3253

5. L-glutamate 5-semialdehyde dehydratase (spontaneous) (SPONTPRO-RXN)
   H+ + H2O + (S)-1-pyrroline-5-carboxylate ⇌ L-glutamate-5-semialdehyde  (cytosol)

6. ornithine carbamoyltransferase (ORNCARBAMTRANSFER-RXN)
   L-ornithine + carbamoyl phosphate ⇌ H+ + L-citrulline + phosphate  (cytosol)
   Genes: (CP000802_1_4509) or (CP000802_1_3025)

7. bifunctional protein PutA (RXN-14903)
   an electron-transfer quinone + L-proline → an electron-transfer quinol + H+ + (S)-1-pyrroline-5-carboxylate  (cytosol)
   Genes: CP000802_1_1124